# De Novo Triacylglycerol Biosynthesis TG(14:1(9Z)/16:1(9Z)/20:3(8Z,11Z,14Z)) (SMP0032532, PW033432)

Organism: Homo sapiens
Category: Metabolite Pathway / Metabolic

## Description
A triglyceride (TG, triacylglycerol, TAG, or triacylglyceride) is an ester derived from glycerol and three fatty acids. Triglycerides are the main constituents of body fat in humans and other animals, as well as vegetable fat. They are also present in the blood to enable the bidirectional transference of adipose fat and blood glucose from the liver, and are a major component of human skin oils. (Wikipedia) De novo biosynthesis of triglycerides is also known as the phosphatidic acid pathway, and it is mainly associated with the liver and adipose tissue. All membrane-localized enzymes are coloured dark green in the image. First, dihydroxyacetone phosphate (or glycerone phosphate) from glycolysis is used by the cytosolic enzyme glycerol-3-phosphate dehydrogenase [NAD(+)] to synthesize sn-glycerol 3-phosphate. Second, the mitochondrial outer membrane enzyme glycerol-3-phosphate acyltransferase esterifies an acyl-group to the sn-1 position of sn-glycerol 3-phosphate to form 1-acyl-sn-glycerol 3-phosphate (lysophosphatidic acid or LPA). The next three steps are localized to the endoplasmic reticulum membrane. The enzyme 1-acyl-sn-glycerol-3-phosphate acyltransferase converts LPA into phosphatidic acid (1,2-diacyl-sn-glycerol 3-phosphate) by esterifying an acyl-group to the sn-2 position of the glycerol backbone. Next, magnesium-dependent phosphatidate phosphatase catalyzes the conversion of phosphatidic acid into diacylglycerol. Last, the enzyme diacylglycerol O-acyltransferase synthesizes triacylglycerol from diacylglycerol and a fatty acyl-CoA.

## Reactions and transport
1. NADH + Dihydroxyacetone phosphate + Hydrogen Ion => NAD + Glycerol 3-phosphate; catalysed by Glycerol-3-phosphate dehydrogenase [NAD(+)], cytoplasmic (GPD1)
2. Myristoleoyl-CoA + Glycerol 3-phosphate => Coenzyme A + LPA(14:1(9Z)/0:0); catalysed by Glycerol-3-phosphate acyltransferase 1, mitochondrial (GPAM)
3. LPA(14:1(9Z)/0:0) + Palmitoleyl-CoA => Coenzyme A + PA(14:1(9Z)/16:1(9Z)); catalysed by 1-acyl-sn-glycerol-3-phosphate acyltransferase alpha (AGPAT1)
4. PA(14:1(9Z)/16:1(9Z)) + Water => Phosphate + DG(14:1(9Z)/16:1(9Z)/0:0); catalysed by Phosphatidate phosphatase LPIN1 (LPIN1)
5. Dihomo-gamma-Linolenoyl-CoA + DG(14:1(9Z)/16:1(9Z)/0:0) => Coenzyme A + TG(14:1(9Z)/16:1(9Z)/20:3(8Z,11Z,14Z)); catalysed by Diacylglycerol O-acyltransferase 1 (DGAT1)

## Linked pathways
Glycolysis via Dihydroxyacetone phosphate

## Proteins
Glycerol-3-phosphate acyltransferase 1, mitochondrial (GPAM, Q9HCL2); Glycerol-3-phosphate dehydrogenase [NAD(+)], cytoplasmic (GPD1, P21695); 1-acyl-sn-glycerol-3-phosphate acyltransferase alpha (AGPAT1, Q99943); Diacylglycerol O-acyltransferase 1 (DGAT1, O75907); Phosphatidate phosphatase LPIN1 (LPIN1, Q14693)

## Metabolites
Coenzyme A; DG(14:1(9Z)/16:1(9Z)/0:0); Dihomo-gamma-Linolenoyl-CoA; Dihydroxyacetone phosphate; Glycerol 3-phosphate; Hydrogen Ion; LPA(14:1(9Z)/0:0); Myristoleoyl-CoA; NAD; NADH; PA(14:1(9Z)/16:1(9Z)); Palmitoleyl-CoA; Phosphate; TG(14:1(9Z)/16:1(9Z)/20:3(8Z,11Z,14Z)); Water

## References
PMID 18238778, PMID 21873652, PMID 16214399, PMID 8944226, PMID 24549054, PMID 7772607, PMID 14702039, PMID 17974005